iCBI665 (TrinhLab/ctherm-gem): Cell Envelope Biosynthesis
Organism: an organism or community that the file does not name
46 reactions and 34 genes.
The model file names no subsystems; reactions are grouped by the subsystem or pathway that their identifiers have in BiGG, VMH, KEGG or MetaCyc, so a group may be only a fragment of its pathway.

1. UDP N acetyl D glucosamine 2 epimerase (UAG2E), EC 5.1.3.14
   UDP N acetylglucosamine → UDP N acetyl D mannosamine  (cytosol_0)
   Genes: CLO1313_RS00970_CDS_1 [CLO1313_RS00970] or CLO1313_RS01165_CDS_1 [CLO1313_RS01165]

2. Phosphoenolpyruvate UDP N acetyl D glucosamine 1 carboxyvinyl transferase (UAGCVT), EC 2.5.1.7
   Phosphoenolpyruvate + UDP N acetylglucosamine → Phosphate + UDP N acetylglucosamine enolpyruvate  (cytosol_0)
   Genes: CLO1313_RS01040_CDS_1 [CLO1313_RS01040] or CLO1313_RS15190_CDS_1 [CLO1313_RS15190] or CLO1313_RS06315_CDS_1 [CLO1313_RS06315]

3. UDP N acetylmuramate NADP plus oxidoreductase (UAPGR), EC 1.3.1.98
   H plus + NADPH + UDP N acetylglucosamine enolpyruvate → NADP + UDP MurNAc  (cytosol_0)
   Genes: CLO1313_RS10735_CDS_1 [CLO1313_RS10735]

4. UDP N acetylmuramate L alanine ligase ADP forming (UAMAS), EC 6.3.2.8
   L Alanine + ATP + UDP MurNAc → ADP + H plus + Phosphate + UDP N acetylmuramoyl L alanine  (cytosol_0)
   Genes: CLO1313_RS01095_CDS_1 [CLO1313_RS01095]

5. CDP 4 dehydro 3 6 dideoxy D glucose NAD plus 3 oxydoreductase (CDP4D6DGLCRx)
   CDP 4 dehydro 6 deoxy D glucose + H plus + NADH → CDP 4 dehydro 3 6 dideoxy D glucose + H2O + NAD  (cytosol_0)
   Genes: CLO1313_RS00755_CDS_1 [CLO1313_RS00755]

6. 3R 3 Hydroxybutanoyl acyl carrier protein NADP plus oxidoreductase (3OAR40), EC 1.1.1.100
   R 3 Hydroxybutanoyl acyl carrier protein + NADP ⇌ Acetoacetyl ACP + 2 H plus + NADPH  (cytosol_0)
   Genes: CLO1313_RS06515_CDS_1 [CLO1313_RS06515] or CLO1313_RS11540_CDS_1 [CLO1313_RS11540]

7. 3R 3 Hydroxydecanoyl acyl carrier protein NADP plus oxidoreductase (3OAR100), EC 1.1.1.100, 2.3.1.-, 2.3.1.85
   R 3 Hydroxydecanoyl acyl carrier protein + NADP ⇌ 3 oxodecanoyl acp + H plus + NADPH  (cytosol_0)
   Genes: CLO1313_RS06515_CDS_1 [CLO1313_RS06515] or CLO1313_RS11540_CDS_1 [CLO1313_RS11540]

8. 3R 3 Hydroxyoctanoyl acyl carrier protein NADP plus oxidoreductase (3OAR80), EC 1.1.1.100, 2.3.1.-, 2.3.1.85
   R 3 Hydroxyoctanoyl acyl carrier protein + NADP ⇌ 3 oxooctanoyl acp + H plus + NADPH  (cytosol_0)
   Genes: CLO1313_RS06515_CDS_1 [CLO1313_RS06515] or CLO1313_RS11540_CDS_1 [CLO1313_RS11540]

9. 3R 3 Hydroxypalmitoyl acyl carrier protein NADP plus oxidoreductase (3OAR160), EC 1.1.1.100, 2.3.1.-, 2.3.1.85
   R 3 hydroxypalmitoyl acyl carrierprotein + NADP ⇌ 3 oxohexadecanoyl acp + 2 H plus + NADPH  (cytosol_0)
   Genes: CLO1313_RS06515_CDS_1 [CLO1313_RS06515] or CLO1313_RS11540_CDS_1 [CLO1313_RS11540]

10. 3R 3 Hydroxypalmitoyl acyl carrier protein hydro lyase (3HAD160), EC 2.3.1.-, 2.3.1.85, 2.3.1.86
   R 3 hydroxypalmitoyl acyl carrierprotein ⇌ H2O + H plus + 2E Hexadecenoyl acp  (cytosol_0)
   Genes: CLO1313_RS01090_CDS_1 [CLO1313_RS01090]

11. 3R 3 Hydroxytetradecanoyl acyl carrier protein NADP plus oxidoreductase (3OAR140), EC 1.1.1.100, 2.3.1.-, 2.3.1.85
   HMA + NADP ⇌ 3 oxotetradecanoyl acp + 2 H plus + NADPH  (cytosol_0)
   Genes: CLO1313_RS06515_CDS_1 [CLO1313_RS06515] or CLO1313_RS11540_CDS_1 [CLO1313_RS11540]

12. 3R 3 Hydroxypalmitoyl acyl carrier protein hydro lyase (3HAD140), EC 2.3.1.-, 2.3.1.85, 2.3.1.86
   HMA ⇌ H2O + H plus + 2E Tetradecenoyl acp  (cytosol_0)
   Genes: CLO1313_RS01090_CDS_1 [CLO1313_RS01090]

13. Dodecanoyl acyl carrier protein malonyl CoA C acyltransferasedecarboxylating oxoacyl and enoyl reducing (EAR120x), EC 2.3.1.-
   Dodecanoyl ACP + NAD ⇌ H plus + NADH + 2E Dodecenoyl acp  (cytosol_0)
   Genes: CLO1313_RS03725_CDS_1 [CLO1313_RS03725]

14. 3R 3 Hydroxyhexanoyl acyl carrier protein NADP plus oxidoreductase (3OAR60), EC 1.1.1.100, 2.3.1.-, 2.3.1.85
   D 3 Hydroxyhexanoyl acp + NADP ⇌ 3 Oxohexanoyl acp + H plus + NADPH  (cytosol_0)
   Genes: CLO1313_RS06515_CDS_1 [CLO1313_RS06515] or CLO1313_RS11540_CDS_1 [CLO1313_RS11540]

15. 3R 3 Hydroxybutanoyl acyl carrier protein hydro lyase (3HAD60), EC 2.3.1.-, 2.3.1.85, 2.3.1.86
   D 3 Hydroxyhexanoyl acp + H plus ⇌ H2O + 2E Hexenoyl acp  (cytosol_0)
   Genes: CLO1313_RS01090_CDS_1 [CLO1313_RS01090]

16. Hexanoyl acyl carrier protein malonyl CoA C acyltransferasedecarboxylating oxoacyl and enoyl reducing (EAR60x), EC 2.3.1.-
   Hexanoyl ACP + NAD ⇌ NADH + 2E Hexenoyl acp  (cytosol_0)
   Genes: CLO1313_RS03725_CDS_1 [CLO1313_RS03725]

17. Octanoyl acyl carrier protein malonyl CoA C acyltransferasedecarboxylating oxoacyl and enoyl reducing (EAR80x), EC 2.3.1.-
   NAD + Octanoyl ACP ⇌ H plus + NADH + 2E Octenoyl acp  (cytosol_0)
   Genes: CLO1313_RS03725_CDS_1 [CLO1313_RS03725]

18. Decanoyl acyl carrier protein malonyl CoA C acyltransferasedecarboxylating oxoacyl and enoyl reducing (EAR100x), EC 2.3.1.-
   Decanoyl ACP + NAD ⇌ H plus + NADH + 2E Decenoyl acp  (cytosol_0)
   Genes: CLO1313_RS03725_CDS_1 [CLO1313_RS03725]

19. 3R 3 Hydroxydodecanoyl acyl carrier protein NADP plus oxidoreductase (3OAR120), EC 1.1.1.100, 2.3.1.-, 2.3.1.85
   D 3 Hydroxydodecanoyl acp + NADP ⇌ 3 oxododecanoyl acp + H plus + NADPH  (cytosol_0)
   Genes: CLO1313_RS06515_CDS_1 [CLO1313_RS06515] or CLO1313_RS11540_CDS_1 [CLO1313_RS11540]

20. Tetradecanoyl acyl carrier protein malonyl CoA C acyltransferasedecarboxylating oxoacyl and enoyl reducing (EAR140x), EC 2.3.1.-
   Myristoyl ACP + NAD ⇌ H plus + NADH + 2E Tetradecenoyl acp  (cytosol_0)
   Genes: CLO1313_RS03725_CDS_1 [CLO1313_RS03725]

21. 3R 3 Hydroxybutanoyl acyl carrier protein hydro lyase (3HAD100), EC 2.3.1.-, 2.3.1.85, 2.3.1.86
   R 3 Hydroxydecanoyl acyl carrier protein ⇌ H2O + 2E Decenoyl acp  (cytosol_0)
   Genes: CLO1313_RS01090_CDS_1 [CLO1313_RS01090]

22. 3R 3 Hydroxybutanoyl acyl carrier protein hydro lyase (3HAD80), EC 2.3.1.-, 2.3.1.85, 2.3.1.86
   R 3 Hydroxyoctanoyl acyl carrier protein ⇌ H2O + 2E Octenoyl acp  (cytosol_0)
   Genes: CLO1313_RS01090_CDS_1 [CLO1313_RS01090]

23. 3R 3 Hydroxybutanoyl acyl carrier protein hydro lyase (3HAD120), EC 2.3.1.-, 2.3.1.85, 2.3.1.86
   D 3 Hydroxydodecanoyl acp ⇌ H2O + 2E Dodecenoyl acp  (cytosol_0)
   Genes: CLO1313_RS01090_CDS_1 [CLO1313_RS01090]

24. UDP N acetylmuramoyl L alanine D glutamate ligaseADP forming (UAMAGS), EC 6.3.2.9
   ATP + D Glutamate + UDP N acetylmuramoyl L alanine → ADP + H plus + Phosphate + UDP N acetylmuramoyl L alanyl D glutamate  (cytosol_0)
   Genes: CLO1313_RS05955_CDS_1 [CLO1313_RS05955]

25. UDP N acetylmuramoyl L alanyl D glutamate L meso 2 6 diaminoheptanedioate gamma ligase ADP forming (UAAGDS), EC 6.3.2.13
   meso 2 6 Diaminopimelate + ATP + UDP N acetylmuramoyl L alanyl D glutamate → ADP + H plus + Phosphate + UDP N acetylmuramoyl L alanyl D gamma glutamyl meso 2 6 diaminopimelate  (cytosol_0)
   Genes: CLO1313_RS06290_CDS_1 [CLO1313_RS06290]

26. UDP N acetylmuramoyl L alanyl D glutamyl meso 2 6 diaminoheptanedioate D alanyl D alanine ligaseADP forming (UGMDDS), EC 6.3.2.10
   ATP + Ala + UDP N acetylmuramoyl L alanyl D gamma glutamyl meso 2 6 diaminopimelate → ADP + H plus + Phosphate + UDP N acetylmuramoyl L alanyl D glutamyl 6 carboxy L lysyl D alanyl D alanine  (cytosol_0)
   Genes: CLO1313_RS06295_CDS_1 [CLO1313_RS06295]

27. L glutamine D fructose 6 phosphate isomerase deaminating (GF6PTA), EC 2.6.1.16
   D fructose 6 phosphate + L Glutamine → D Glucosamine phosphate + L Glutamate  (cytosol_0)
   Genes: CLO1313_RS05580_CDS_1 [CLO1313_RS05580]

28. D Glucosamine 1 phosphate 1 6 phosphomutase (PGAMT), EC 5.4.2.10
   D Glucosamine1 phosphate ⇌ D Glucosamine phosphate  (cytosol_0)
   Genes: CLO1313_RS05575_CDS_1 [CLO1313_RS05575]

29. glutamate racemase (GLUR), EC 5.1.1.3
   L Glutamate ⇌ D Glutamate  (cytosol_0)
   Genes: CLO1313_RS13245_CDS_1 [CLO1313_RS13245]

30. CTP alpha D glucose 1 phosphate cytidylyltransferase (G1PCTYT), EC 2.7.7.33
   CTP + Glucose 1 phosphate → CDP glucose + PPi  (cytosol_0)
   Genes: CLO1313_RS00770_CDS_1 [CLO1313_RS00770]

31. CDPglucose 4 6 hydro lyase (CDPGLC46DH), EC 4.2.1.45
   CDP glucose → CDP 4 dehydro 6 deoxy D glucose + H2O  (cytosol_0)
   Genes: CLO1313_RS00765_CDS_1 [CLO1313_RS00765]

32. D alanine D alanine ligase ADP forming (ALAALAr), EC 6.3.2.4
   2 D Alanine + ATP → ADP + Ala + H plus + Phosphate  (cytosol_0)
   Genes: CLO1313_RS13250_CDS_1 [CLO1313_RS13250]

33. Butyryl acyl carrier protein malonyl CoA C acyltransferasedecarboxylating oxoacyl and enoyl reducing (EAR40x), EC 2.3.1.-
   Butyryl ACP + NAD ⇌ But 2 enoyl acyl carrier protein + NADH  (cytosol_0)
   Genes: CLO1313_RS03725_CDS_1 [CLO1313_RS03725]

34. dodecanoyl acyl carrier protein malonyl acyl carrier protein C acyltransferase decarboxylating (3OAS140), EC 2.3.1.86
   Dodecanoyl ACP + Malonyl acyl carrierprotein → 3 oxotetradecanoyl acp + ACP + CO2  (cytosol_0)
   Genes: CLO1313_RS06525_CDS_1 [CLO1313_RS06525] or CLO1313_RS10625_CDS_1 [CLO1313_RS10625] or CLO1313_RS06505_CDS_1 [CLO1313_RS06505] or CLO1313_RS10640_CDS_1 [CLO1313_RS10640] or CLO1313_RS10650_CDS_1 [CLO1313_RS10650]

35. butyryl acyl carrier protein malonyl acyl carrier protein C acyltransferase decarboxylating (3OAS60), EC 2.3.1.86
   Butyryl ACP + Malonyl acyl carrierprotein → 3 Oxohexanoyl acp + ACP + CO2  (cytosol_0)
   Genes: CLO1313_RS06525_CDS_1 [CLO1313_RS06525]

36. hexanoyl acyl carrier protein malonyl acyl carrier protein C acyltransferase decarboxylating (3OAS80), EC 2.3.1.86
   Hexanoyl ACP + Malonyl acyl carrierprotein → 3 oxooctanoyl acp + ACP + CO2  (cytosol_0)
   Genes: CLO1313_RS06525_CDS_1 [CLO1313_RS06525] or CLO1313_RS10625_CDS_1 [CLO1313_RS10625] or CLO1313_RS06505_CDS_1 [CLO1313_RS06505] or CLO1313_RS10640_CDS_1 [CLO1313_RS10640] or CLO1313_RS10650_CDS_1 [CLO1313_RS10650]

37. Octanoyl acyl carrier protein malonyl acyl carrier protein C acyltransferase decarboxylating (3OAS100), EC 2.3.1.86
   Malonyl acyl carrierprotein + Octanoyl ACP → 3 oxodecanoyl acp + ACP + CO2  (cytosol_0)
   Genes: CLO1313_RS06525_CDS_1 [CLO1313_RS06525] or CLO1313_RS10625_CDS_1 [CLO1313_RS10625] or CLO1313_RS06505_CDS_1 [CLO1313_RS06505] or CLO1313_RS10640_CDS_1 [CLO1313_RS10640] or CLO1313_RS10650_CDS_1 [CLO1313_RS10650]

38. Decanoyl acyl carrier protein malonyl acyl carrier protein C acyltransferase decarboxylating (3OAS120), EC 2.3.1.86
   Decanoyl ACP + Malonyl acyl carrierprotein → 3 oxododecanoyl acp + ACP + CO2  (cytosol_0)
   Genes: CLO1313_RS06525_CDS_1 [CLO1313_RS06525] or CLO1313_RS10625_CDS_1 [CLO1313_RS10625] or CLO1313_RS06505_CDS_1 [CLO1313_RS06505] or CLO1313_RS10640_CDS_1 [CLO1313_RS10640] or CLO1313_RS10650_CDS_1 [CLO1313_RS10650]

39. Tetradecanoyl acyl carrier protein malonyl acyl carrier protein C acyltransferase decarboxylating (3OAS160), EC 2.3.1.86
   Malonyl acyl carrierprotein + Myristoyl ACP → 3 oxohexadecanoyl acp + ACP + CO2  (cytosol_0)
   Genes: CLO1313_RS06525_CDS_1 [CLO1313_RS06525] or CLO1313_RS10625_CDS_1 [CLO1313_RS10625] or CLO1313_RS06505_CDS_1 [CLO1313_RS06505] or CLO1313_RS10640_CDS_1 [CLO1313_RS10640] or CLO1313_RS10650_CDS_1 [CLO1313_RS10650]

40. UDP N acetyl D glucosamine undecaprenyl diphospho N acetylmuramoyl L alanyl gamma D glutamyl meso 2 6 diaminopimeloyl D alanyl D alanine 4 beta N acetylglucosaminlytransferase (UAGPT3), EC 2.4.1.227
   UDP N acetylglucosamine + Undecaprenyl diphospho N acetylmuramoyl L alanyl D glutamyl meso 2 6 diaminopimeloyl D alanyl D alanine → Undecaprenyl diphospho N acetylmuramoyl N acetylglucosamine L ala D glu meso 2 6 diaminopimeloyl D ala D ala + UDP  (cytosol_0)
   Genes: CLO1313_RS06310_CDS_1 [CLO1313_RS06310]

41. Acetyl CoA D glucosamine 1 phosphate N acetyltransferase (G1PACT), EC 2.3.1.157, 2.3.1.4
   Acetyl CoA + D Glucosamine1 phosphate → N Acetyl D glucosamine1 phosphate + CoA + H plus  (cytosol_0)
   Genes: CLO1313_RS01110_CDS_1 [CLO1313_RS01110]

42. dTDPglucose 4 6 hydro lyase (TDPGDH), EC 4.2.1.46
   dTDPglucose → dTDP 4 oxo 6 deoxy D glucose + H2O  (cytosol_0)
   Genes: CLO1313_RS05725_CDS_1 [CLO1313_RS05725] or CLO1313_RS14705_CDS_1 [CLO1313_RS14705]

43. dTDP 4 dehydro 6 deoxy D glucose 3 5 epimerase (TDPDRE), EC 5.1.3.13
   dTDP 4 oxo 6 deoxy D glucose → dTDP 4 oxo L rhamnose  (cytosol_0)
   Genes: CLO1313_RS04545_CDS_1 [CLO1313_RS04545] or CLO1313_RS00760_CDS_1 [CLO1313_RS00760]

44. 3 hydroxyacyl acyl carrier protein dehydratase n C18 0 (3HAD180), EC 2.3.1.-, 4.2.1.-, 4.2.1.61
   R 3 Hydroxyoctadecanoyl acyl carrierprotein ⇌ H2O + trans octadec 2 enoyl acyl carrier protein  (cytosol_0)
   Genes: CLO1313_RS01090_CDS_1 [CLO1313_RS01090]

45. UDP glucose NAD plus 6 oxidoreductase (UDPGD), EC 1.1.1.22
   H2O + 2 NAD + UDP glucose → 3 H plus + 2 NADH + UDPglucuronate  (cytosol_0)
   Genes: CLO1313_RS04615_CDS_1 [CLO1313_RS04615]

46. GDP mannose 4 6 hydro lyase GDP 4 dehydro 6 deoxy D mannose forming (GMAND), EC 4.2.1.47
   GDP mannose ⇌ GDP 4 dehydro D rhamnose + H2O  (cytosol_0)
   Genes: Unknown [U]

Genes: CLO1313_RS00970_CDS_1, CLO1313_RS01165_CDS_1, CLO1313_RS01040_CDS_1, CLO1313_RS15190_CDS_1, CLO1313_RS06315_CDS_1, CLO1313_RS05580_CDS_1, CLO1313_RS00770_CDS_1, CLO1313_RS13250_CDS_1, CLO1313_RS05575_CDS_1, CLO1313_RS00765_CDS_1, CLO1313_RS05955_CDS_1, CLO1313_RS06290_CDS_1, CLO1313_RS10735_CDS_1, CLO1313_RS01095_CDS_1, CLO1313_RS00755_CDS_1, CLO1313_RS03725_CDS_1, CLO1313_RS06515_CDS_1, CLO1313_RS11540_CDS_1, CLO1313_RS01090_CDS_1, CLO1313_RS06295_CDS_1, CLO1313_RS06525_CDS_1, CLO1313_RS10625_CDS_1, CLO1313_RS06505_CDS_1, CLO1313_RS10640_CDS_1, CLO1313_RS10650_CDS_1, CLO1313_RS06310_CDS_1, CLO1313_RS01110_CDS_1, CLO1313_RS05725_CDS_1, CLO1313_RS14705_CDS_1, CLO1313_RS04545_CDS_1, CLO1313_RS00760_CDS_1, CLO1313_RS13245_CDS_1, CLO1313_RS04615_CDS_1, Unknown